Folate transport and metabolism - Sphingomonas sp. FARSPH
KEGG pathway sphf04981
Organism: Sphingomonas sp. FARSPH (Prokaryotes > Bacteria > Alphaproteobacteria > Sphingomonas)
Genes are placed on KEGG's reference pathway by orthology. The organism may not use every step.
Class: Organismal Systems > Digestive system

Genes
DM480_00020: 5-formyltetrahydrofolate cyclo-ligase [K01934; EC 6.3.3.2]
DM480_09735: dihydrofolate reductase [K00287; EC 1.5.1.3]
glyA (DM480_04250): serine hydroxymethyltransferase [K00600; EC 2.1.2.1]
DM480_09730: thymidylate synthase [K00560; EC 2.1.1.45]
metH (DM480_03040): methionine synthase [K00548; EC 2.1.1.13]
DM480_03045: 5-methyltetrahydrofolate--homocysteine methyltransferase [K00548; EC 2.1.1.13]
